Biotin Metabolism in Homo sapiens
Subsystem of iMOLT4 (opencobra/cobratoolbox), a genome-scale metabolic model of Homo sapiens. It holds 11 reactions and 2 genes.

reaction | equation | compartment | EC | gene rule | PMID
BTND1n: Biotinidase (biotin), nuclear | Biocytin + H2O → Biotin + L-lysinium(1+) | nucleus | 3.5.1.12 | BTD | -
APOCF: Apocarboxylase formation | L-lysinium(1+) + Apocarboxlase (no lys residue) → H2O + H+ + Apocarboxylase (Lys residue) | cytosol | - | - | -
BTNPL: Holocarboxylase synthestase (biotin protein ligase) | Apocarboxylase (Lys residue) + Biotinyl-5'-AMP → H+ + AMP + Holocarboxylase (biotin covalent bound to Lys residue of apoC) | cytosol | - | HLCS | -
APOC_LYS_BTNP: APOC-LYS-BTNP | H2O + Holocarboxylase (biotin covalent bound to Lys residue of apoC) → Apocarboxlase (no lys residue) + Biocytin | cytosol | - | - | -
BTND1: Biotinidase (biotin) | H2O + Biocytin → L-lysinium(1+) + Biotin | cytosol | 3.5.1.12 | BTD | -
BACCL: Biotin acetyl CoA carboxylase ligase | ATP(4-) + H+ + Biotin → Diphosphate + Biotinyl-5'-AMP | cytosol | 6.2.1.11, 6.3.4.10, 6.3.4.11 | HLCS | -
APOCFm: Apocarboxylase formation, mitochondrial | L-lysinium(1+) + Apocarboxlase (no lys residue) → H+ + H2O + Apocarboxylase (Lys residue) | mitochondrion | - | - | -
BTNPLm: Holocarboxylase synthestase (biotin protein ligase), mitochondrial | Apocarboxylase (Lys residue) + Biotinyl-5'-AMP → H+ + AMP + Holocarboxylase (biotin covalent bound to Lys residue of apoC) | mitochondrion | - | HLCS | -
APOC_LYS_BTNPm: APOC-LYS-BTNPm | H2O + Holocarboxylase (biotin covalent bound to Lys residue of apoC) → Apocarboxlase (no lys residue) + Biocytin | mitochondrion | - | - | -
BTNDm: Biotinidase (biotin), mitochondrial | H2O + Biocytin → L-lysinium(1+) + Biotin | mitochondrion | 3.5.1.12 | BTD | -
BACCLm: Biotin-[acetyl-CoA-carboxylase] ligase, mitochondrial | H+ + ATP(4-) + Biotin → Diphosphate + Biotinyl-5'-AMP | mitochondrion | 6.2.1.11, 6.3.4.10, 6.3.4.11 | HLCS | -

Genes: HLCS, BTD